Toluene degradation - Beijerinckiaceae bacterium MG08
KEGG pathway bbai00623
Organism: Beijerinckiaceae bacterium MG08 (Prokaryotes > Bacteria > Alphaproteobacteria > unclassified Beijerinckiaceae)
The steps and any description are KEGG's general ones. This genome's genes are matched to them by orthology.
Only part of this genome's gene assignments is listed here.
Class: Metabolism > Xenobiotics biodegradation and metabolism

Reactions:
- 3-Chloro-2-methyldienelactone => 3-Chloro-2-methylmaleylacetate. 3-Chloro-2-methyldienelactone + H2O <=> 3-Chloro-2-methylmaleylacetate (R09220, EC 3.1.1.45). Catalysed by carboxymethylenebutenolidase: CU048_02445.
- 2-Chloro-5-methyl-cis-dienelactone => 2-Chloro-5-methylmaleylacetate. 2-Chloro-5-methyl-cis-dienelactone + H2O <=> 2-Chloro-5-methylmaleylacetate (R09222, EC 3.1.1.45). Catalysed by carboxymethylenebutenolidase: CU048_02445.
